aerobicrespiration--electrondonorIII, aerobicrespiration--electrondonorII, NADHtocytochromeless_thanigreater_thanboless_than/igreater_thanoxidaseelectrontransfer, NADHtocytochromeless_thanigreater_thanbdless_than/igreater_thanoxidaseelectrontransfer, NAD/NADHphosphorylationanddephosphorylation in an organism or community that the file does not name
Subsystem of PlantCoreMetabolism v1.3.0 (NAMlab/PlantEd), a genome-scale metabolic model of an organism or community that the file does not name. It holds 3 reactions.

reaction | equation | compartment | EC | gene rule | PMID
NADH_DEHYDROG_A_RXN_mi_root: NADH-DEHYDROG-A-RXN:NADH dehydrogenase (ubiquinone) | 5 H+ [mitochondrion] + UBIQUINONE [mitochondrion innermembrane interacting with cristal space] + NADH [mitochondrion] -> 4 H+ [mitochondrial intermembrane space] + UBIQUINOL [mitochondrion innermembrane interacting with cristal space] + NAD [mitochondrion] | several | 1.6.5.3 | - | -
NADH_DEHYDROG_A_RXN_mi_stem: NADH-DEHYDROG-A-RXN:NADH dehydrogenase (ubiquinone) | UBIQUINONE [mitochondrion innermembrane interacting with cristal space] + NADH [mitochondrion] + 5 H+ [mitochondrion] -> 4 H+ [mitochondrial intermembrane space] + UBIQUINOL [mitochondrion innermembrane interacting with cristal space] + NAD [mitochondrion] | several | 1.6.5.3 | - | -
NADH_DEHYDROG_A_RXN_mi_leaf: NADH-DEHYDROG-A-RXN:NADH dehydrogenase (ubiquinone) | UBIQUINONE [mitochondrion innermembrane interacting with cristal space] + NADH [mitochondrion] + 5 H+ [mitochondrion] -> 4 H+ [mitochondrial intermembrane space] + UBIQUINOL [mitochondrion innermembrane interacting with cristal space] + NAD [mitochondrion] | several | 1.6.5.3 | - | -